One subsystem of Klebsiella_pneumoniae_MGH_78578_SEED_model (yw595/SEED), a genome-scale metabolic model of Klebsiella pneumoniae subsp. pneumoniae MGH 78578: 7 reactions and 16 genes.

1. Phosphoenolpyruvate:D-erythrose-4-phosphate, EC 4.1.2.15
   H2O + Phosphoenolpyruvate + D-Erythrose4-phosphate -> Phosphate + H+ + DAHP  (cytosol)
   Genes: (peg.2178) or (peg.2925 and peg.2927 and peg.2928) or (peg.767)

2. 2-Dehydro-3-deoxy-D-arabino-heptonate 7-phosphate phosphate-lyase, EC 4.2.3.4
   DAHP -> Phosphate + H+ + 5-Dehydroquinate  (cytosol)
   Genes: peg.3802

3. 3-Dehydroquinate hydro-lyase, EC 4.2.1.10
   5-Dehydroquinate -> H2O + 3-Dehydroshikimate  (cytosol)
   Genes: (peg.3707) or (peg.73)

4. Shikimate:NADP+ 5-oxidoreductase, EC 1.1.1.282
   NADP + Shikimate <-> NADPH + H+ + 3-Dehydroshikimate  (cytosol)
   Genes: (peg.2140) or (peg.3721) or (peg.391) or (peg.4419) or (peg.75)

5. ATP:shikimate 3-phosphotransferase, EC 2.7.1.71
   ATP + Shikimate <-> ADP + 3-phosphoshikimate  (cytosol)
   Genes: peg.3803

6. Phosphoenolpyruvate:3-phosphoshikimate, EC 2.5.1.19
   Phosphoenolpyruvate + 3-phosphoshikimate <-> Phosphate + H+ + 5-O--1-Carboxyvinyl-3-phosphoshikimate  (cytosol)
   Genes: peg.953

7. 5-O-(1-Carboxyvinyl)-3-phosphoshikimate phosphate-lyase, EC 4.2.3.5
   5-O--1-Carboxyvinyl-3-phosphoshikimate -> Phosphate + H+ + Chorismate  (cytosol)
   Genes: peg.2730

Genes: peg.953, peg.3802, peg.2178, peg.2925, peg.2927, peg.2928, peg.767, peg.3803, peg.2140, peg.3721, peg.391, peg.4419, peg.75, peg.3707, peg.73, peg.2730

Subsystem: Common Pathway For Synthesis of Aromatic Compounds (DAHP synthase to chorismate)